One subsystem of HS_578T (SysBioChalmers/EnzymeConstrained_humanModels), a genome-scale metabolic model of Homo sapiens: 109 reactions and 6 genes.

reaction | equation | compartment | EC | gene rule | PMID
HMR_0161 | CoA + O-butanoylcarnitine <=> butyryl-CoA + L-carnitine | mitochondria | 2.3.1.7 | CRAT or CPT2 | 12133002, 4475632, 5810070
HMR_0160 | L-carnitine [cytosol] + O-butanoylcarnitine [mitochondria] <=> L-carnitine [mitochondria] + O-butanoylcarnitine [cytosol] | several | - | SLC25A20 | 14598172, 18406340, 6361812, 8132483, 1735445, 1988962, 2351134, 2355017, 7892212
HMR_0162 | L-carnitine [mitochondria] + L-octanoylcarnitine [cytosol] <=> L-carnitine [cytosol] + L-octanoylcarnitine [mitochondria] | several | - | SLC25A20 | 14598172, 18406340, 6361812, 8132483, 1735445, 1988962, 2351134, 2355017, 7892212
HMR_2596 | L-carnitine [cytosol] + O-propanoylcarnitine [mitochondria] <=> L-carnitine [mitochondria] + O-propanoylcarnitine [cytosol] | several | - | SLC25A20 or SLC25A29 | 14598172, 18406340, 6361812, 8132483, 1735445, 1988962, 2351134, 2355017, 7892212
HMR_0163 | CoA + L-octanoylcarnitine <=> L-carnitine + octanoyl-CoA | mitochondria | 2.3.1.137 | CROT | 1735445, 1988962, 2355017, 6361812, 7892212
HMR_2592 | L-carnitine [mitochondria] + O-acetylcarnitine [cytosol] => L-carnitine [cytosol] + O-acetylcarnitine [mitochondria] | several | - | SLC25A20 or SLC25A29 | 14598172, 18406340, 6361812, 8132483, 1735445, 1988962, 2351134, 2355017, 7892212
HMR 2603 | dodecanoylcarnitine [mitochondria] + L-carnitine [cytosol] <=> dodecanoylcarnitine [cytosol] + L-carnitine [mitochondria] | several | - | SLC25A20 or SLC25A29 or SLC22A4 | -
HMR_2593 | CoA + O-acetylcarnitine <=> acetyl-CoA + L-carnitine | mitochondria | 2.3.1.7 | CRAT or CPT2 | 14598172, 2351134, 6361812, 8132483
HMR_2598 | CoA + O-propanoylcarnitine <=> L-carnitine + propanoyl-CoA | mitochondria | 2.3.1.7 | CRAT or CPT2 | 12133002, 4475632, 5810070
HMR_2600 | L-carnitine [mitochondria] + malonyl-carnitin [cytosol] => L-carnitine [cytosol] + malonyl-carnitin [mitochondria] | several | - | SLC25A20 or SLC25A29 or SLC22A4 | 14598172, 18406340, 6361812, 8132483, 1735445, 1988962, 2351134, 2355017, 7892212
HMR_2606 | L-carnitine [cytosol] + tridecanoylcarnitine [mitochondria] <=> L-carnitine [mitochondria] + tridecanoylcarnitine [cytosol] | several | - | SLC25A20 or SLC25A29 or SLC22A4 | -
HMR_2601 | CoA + malonyl-carnitin <=> L-carnitine + malonyl-CoA | mitochondria | 2.3.1.7 | CRAT or CPT2 | 1735445, 1988962, 2355017, 6361812, 7892212
Carnitine O-Acetyltransferase | CoA + dodecanoylcarnitine <=> lauroyl-CoA + L-carnitine | mitochondria | 2.3.1.7 | CRAT or CPT2 | -
HMR_2607 | CoA + tridecanoylcarnitine <=> L-carnitine + tridecanoyl-CoA | mitochondria | 2.3.1.7 | CRAT or CPT2 | -
HMR 2609 | L-carnitine [cytosol] + tetradecanoylcarnitine [mitochondria] <=> L-carnitine [mitochondria] + tetradecanoylcarnitine [cytosol] | several | - | SLC25A20 or SLC25A29 or SLC22A4 | -
Carnitine O-Acetyltransferase | CoA + tetradecanoylcarnitine <=> L-carnitine + myristoyl-CoA | mitochondria | 2.3.1.7 | CRAT or CPT2 | -
HMR_2612 | L-carnitine [cytosol] + tetradecenoylcarnitine(5) [mitochondria] <=> L-carnitine [mitochondria] + tetradecenoylcarnitine(5) [cytosol] | several | - | SLC25A20 or SLC25A29 or SLC22A4 | -
Carnitine O-Acetyltransferase | (9E)-tetradecenoyl-CoA + L-carnitine <=> CoA + tetradecenoylcarnitine(5) | mitochondria | 2.3.1.7 | CRAT or CPT2 | -
HMR_2616 | L-carnitine [cytosol] + tetradecenoylcarnitine(7) [mitochondria] <=> L-carnitine [mitochondria] + tetradecenoylcarnitine(7) [cytosol] | several | - | SLC25A20 or SLC25A29 or SLC22A4 | -
HMR_2618 | (7Z)-tetradecenoyl-CoA + L-carnitine <=> CoA + tetradecenoylcarnitine(7) | mitochondria | 2.3.1.7 | CRAT or CPT2 | -
HMR 2621 | L-carnitine [cytosol] + tetradecenoylcarnitine(9) [mitochondria] <=> L-carnitine [mitochondria] + tetradecenoylcarnitine(9) [cytosol] | several | - | SLC25A20 or SLC25A29 or SLC22A4 | -
Carnitine O-Acetyltransferase | 5-tetradecenoyl-CoA + L-carnitine <=> CoA + tetradecenoylcarnitine(9) | mitochondria | 2.3.1.7 | CRAT or CPT2 | -
HMR 2624 | L-carnitine [cytosol] + pentadecanoylcarnitine [mitochondria] <=> L-carnitine [mitochondria] + pentadecanoylcarnitine [cytosol] | several | - | SLC25A20 or SLC25A29 or SLC22A4 | -
HMR_2625 | CoA + pentadecanoylcarnitine <=> L-carnitine + pentadecanoyl-CoA | mitochondria | 2.3.1.7 | CRAT or CPT2 | -
HMR_2629 | L-carnitine [cytosol] + L-palmitoylcarnitine [mitochondria] <=> L-carnitine [mitochondria] + L-palmitoylcarnitine [cytosol] | several | - | SLC25A20 or SLC25A29 or SLC22A4 | 14598172, 18406340, 6361812, 8132483, 1735445, 1988962, 2351134, 2355017, 7892212, 9399886
HMR_2630 | CoA + L-palmitoylcarnitine <=> L-carnitine + palmitoyl-CoA | mitochondria | 2.3.1.7 | CRAT or CPT2 | 1735445, 1988962, 2355017, 6361812, 7892212, 7711730
HMR 2634 | hexadecenoylcarnitine(9) [mitochondria] + L-carnitine [cytosol] <=> hexadecenoylcarnitine(9) [cytosol] + L-carnitine [mitochondria] | several | - | SLC25A20 or SLC25A29 or SLC22A4 | -
Carnitine O-Acetyltransferase | 7-hexadecenoyl-CoA + L-carnitine <=> CoA + hexadecenoylcarnitine(9) | mitochondria | 2.3.1.7 | CRAT or CPT2 | -
HMR_2638 | L-carnitine [cytosol] + palmitoleoyl-carnitine [mitochondria] <=> L-carnitine [mitochondria] + palmitoleoyl-carnitine [cytosol] | several | - | SLC25A20 or SLC25A29 or SLC22A4 | 14598172, 18406340, 6361812, 8132483, 1735445, 1988962, 2351134, 2355017, 7892212
HMR_2640 | CoA + palmitoleoyl-carnitine <=> L-carnitine + palmitoleoyl-CoA | mitochondria | 2.3.1.7 | CRAT or CPT2 | 1735445, 1988962, 2355017, 6361812, 7892212
HMR 2644 | heptadecanoylcarnitine [mitochondria] + L-carnitine [cytosol] <=> heptadecanoylcarnitine [cytosol] + L-carnitine [mitochondria] | several | - | SLC25A20 or SLC25A29 or SLC22A4 | -
HMR_2646 | CoA + heptadecanoylcarnitine <=> heptadecanoyl-CoA + L-carnitine | mitochondria | 2.3.1.7 | CRAT or CPT2 | -
HMR 2649 | heptadecenoylcarnitine(7) [mitochondria] + L-carnitine [cytosol] <=> heptadecenoylcarnitine(7) [cytosol] + L-carnitine [mitochondria] | several | - | SLC25A20 or SLC25A29 or SLC22A4 | -
Carnitine O-Acetyltransferase | (10Z)-heptadecenoyl-CoA + L-carnitine <=> CoA + heptadecenoylcarnitine(7) | mitochondria | 2.3.1.7 | CRAT or CPT2 | -
HMR 2652 | heptadecenoylcarnitine(8) [mitochondria] + L-carnitine [cytosol] <=> heptadecenoylcarnitine(8) [cytosol] + L-carnitine [mitochondria] | several | - | SLC25A20 or SLC25A29 or SLC22A4 | -
Carnitine O-Acetyltransferase | 9-heptadecenoyl-CoA + L-carnitine <=> CoA + heptadecenoylcarnitine(8) | mitochondria | 2.3.1.7 | CRAT or CPT2 | -
HMR_2655 | L-carnitine [cytosol] + stearoylcarnitine [mitochondria] <=> L-carnitine [mitochondria] + stearoylcarnitine [cytosol] | several | - | SLC25A20 or SLC25A29 or SLC22A4 | -
HMR_2656 | CoA + stearoylcarnitine <=> L-carnitine + stearoyl-CoA | mitochondria | 2.3.1.7 | CRAT or CPT2 | -
HMR_2658 | L-carnitine [cytosol] + octadecenoylcarnitine(5) [mitochondria] <=> L-carnitine [mitochondria] + octadecenoylcarnitine(5) [cytosol] | several | - | SLC25A20 or SLC25A29 or SLC22A4 | -
Carnitine O-Acetyltransferase | (13Z)-octadecenoyl-CoA + L-carnitine <=> CoA + octadecenoylcarnitine(5) | mitochondria | 2.3.1.7 | CRAT or CPT2 | -
HMR 2661 | L-carnitine [cytosol] + octadecenoylcarnitine(7) [mitochondria] <=> L-carnitine [mitochondria] + octadecenoylcarnitine(7) [cytosol] | several | - | SLC25A20 or SLC25A29 or SLC22A4 | -
HMR_2662 | CoA + octadecenoylcarnitine(7) <=> cis-vaccenoyl-CoA + L-carnitine | mitochondria | 2.3.1.7 | CRAT or CPT2 | -
HMR_2664 | L-carnitine [cytosol] + L-oleoylcarnitine [mitochondria] <=> L-carnitine [mitochondria] + L-oleoylcarnitine [cytosol] | several | - | SLC25A20 or SLC25A29 or SLC22A4 | 14598172, 18406340, 6361812, 8132483, 1735445, 1988962, 2351134, 2355017, 7892212
HMR_2665 | CoA + L-oleoylcarnitine <=> L-carnitine + oleoyl-CoA | mitochondria | 2.3.1.7 | CRAT or CPT2 | 1735445, 1988962, 2355017, 6361812, 7892212
HMR 2667 | (9E)-octadecenoylcarnitine [cytosol] + L-carnitine [mitochondria] <=> (9E)-octadecenoylcarnitine [mitochondria] + L-carnitine [cytosol] | several | - | SLC25A20 or SLC25A29 or SLC22A4 | -
Carnitine O-Acetyltransferase | (9E)-octadecenoyl-CoA + L-carnitine <=> (9E)-octadecenoylcarnitine + CoA | mitochondria | 2.3.1.7 | CRAT or CPT2 | -
HMR 2670 | L-carnitine [cytosol] + octadecenoylcarnitine(11) [mitochondria] <=> L-carnitine [mitochondria] + octadecenoylcarnitine(11) [cytosol] | several | - | SLC25A20 or SLC25A29 or SLC22A4 | -
Carnitine O-Acetyltransferase | (7Z)-octadecenoyl-CoA + L-carnitine <=> CoA + octadecenoylcarnitine(11) | mitochondria | 2.3.1.7 | CRAT or CPT2 | -
HMR 2673 | (6Z,9Z)-octadecadienoylcarnitine [cytosol] + L-carnitine [mitochondria] <=> (6Z,9Z)-octadecadienoylcarnitine [mitochondria] + L-carnitine [cytosol] | several | - | SLC25A20 or SLC25A29 or SLC22A4 | -
HMR_2674 | (6Z,9Z)-octadecadienoyl-CoA + L-carnitine <=> (6Z,9Z)-octadecadienoylcarnitine + CoA | mitochondria | 2.3.1.7 | CRAT or CPT2 | -
HMR 2676 | L-carnitine [cytosol] + nonadecanoylcarnitine [mitochondria] <=> L-carnitine [mitochondria] + nonadecanoylcarnitine [cytosol] | several | - | SLC25A20 or SLC25A29 or SLC22A4 | -
Carnitine O-Acetyltransferase | CoA + nonadecanoylcarnitine <=> L-carnitine + nonadecanoyl-CoA | mitochondria | 2.3.1.7 | CRAT or CPT2 | -
HMR 2679 | eicosanoylcarnitine [mitochondria] + L-carnitine [cytosol] <=> eicosanoylcarnitine [cytosol] + L-carnitine [mitochondria] | several | - | SLC25A20 or SLC25A29 or SLC22A4 | -
HMR_2680 | CoA + eicosanoylcarnitine <=> eicosanoyl-CoA + L-carnitine | mitochondria | 2.3.1.7 | CRAT or CPT2 | -
HMR 2682 | eicosenoylcarnitine(7) [mitochondria] + L-carnitine [cytosol] <=> eicosenoylcarnitine(7) [cytosol] + L-carnitine [mitochondria] | several | - | SLC25A20 or SLC25A29 or SLC22A4 | -
Carnitine O-Acetyltransferase | (13Z)-eicosenoyl-CoA + L-carnitine <=> CoA + eicosenoylcarnitine(7) | mitochondria | 2.3.1.7 | CRAT or CPT2 | -
HMR 2685 | eicosenoylcarnitine(9) [mitochondria] + L-carnitine [cytosol] <=> eicosenoylcarnitine(9) [cytosol] + L-carnitine [mitochondria] | several | - | SLC25A20 or SLC25A29 or SLC22A4 | -
Carnitine O-Acetyltransferase | (11Z)-eicosenoyl-CoA + L-carnitine <=> CoA + eicosenoylcarnitine(9) | mitochondria | 2.3.1.7 | CRAT or CPT2 | -
HMR 2688 | eicosenoylcarnitine(11) [mitochondria] + L-carnitine [cytosol] <=> eicosenoylcarnitine(11) [cytosol] + L-carnitine [mitochondria] | several | - | SLC25A20 or SLC25A29 or SLC22A4 | -
Carnitine O-Acetyltransferase | 9-eicosenoyl-CoA + L-carnitine <=> CoA + eicosenoylcarnitine(11) | mitochondria | 2.3.1.7 | CRAT or CPT2 | -
HMR 2691 | (8Z,11Z)-eicosadienoylcarnitine [cytosol] + L-carnitine [mitochondria] <=> (8Z,11Z)-eicosadienoylcarnitine [mitochondria] + L-carnitine [cytosol] | several | - | SLC25A20 or SLC25A29 or SLC22A4 | -
Carnitine O-Acetyltransferase | (8Z,11Z)-eicosadienoyl-CoA + L-carnitine <=> (8Z,11Z)-eicosadienoylcarnitine + CoA | mitochondria | 2.3.1.7 | CRAT or CPT2 | -
HMR 2695 | (5Z,8Z,11Z)-eicosatrienoylcarnitine [cytosol] + L-carnitine [mitochondria] <=> (5Z,8Z,11Z)-eicosatrienoylcarnitine [mitochondria] + L-carnitine [cytosol] | several | - | SLC25A20 or SLC25A29 or SLC22A4 | -
Carnitine O-Acetyltransferase | (5Z,8Z,11Z)-eicosatrienoyl-CoA + L-carnitine <=> (5Z,8Z,11Z)-eicosatrienoylcarnitine + CoA | mitochondria | 2.3.1.7 | CRAT or CPT2 | -
HMR 2700 | heneicosanoylcarnitine [mitochondria] + L-carnitine [cytosol] <=> heneicosanoylcarnitine [cytosol] + L-carnitine [mitochondria] | several | - | SLC25A20 or SLC25A29 or SLC22A4 | -
Carnitine O-Acetyltransferase | CoA + heneicosanoylcarnitine <=> heneicosanoyl-CoA + L-carnitine | mitochondria | 2.3.1.7 | CRAT or CPT2 | -
HMR 2703 | docosanoylcarnitine [mitochondria] + L-carnitine [cytosol] <=> docosanoylcarnitine [cytosol] + L-carnitine [mitochondria] | several | - | SLC25A20 or SLC25A29 or SLC22A4 | -
Carnitine O-Acetyltransferase | CoA + docosanoylcarnitine <=> docosanoyl-CoA + L-carnitine | mitochondria | 2.3.1.7 | CRAT or CPT2 | -
HMR 2706 | docosenoylcarnitine [mitochondria] + L-carnitine [cytosol] <=> docosenoylcarnitine [cytosol] + L-carnitine [mitochondria] | several | - | SLC25A20 or SLC25A29 or SLC22A4 | -
Carnitine O-Acetyltransferase | (13Z)-docosenoyl-CoA + L-carnitine <=> CoA + docosenoylcarnitine | mitochondria | 2.3.1.7 | CRAT or CPT2 | -
HMR 2709 | docosenoylcarnitine(11) [mitochondria] + L-carnitine [cytosol] <=> docosenoylcarnitine(11) [cytosol] + L-carnitine [mitochondria] | several | - | SLC25A20 or SLC25A29 or SLC22A4 | -
Carnitine O-Acetyltransferase | (11Z)-docosenoyl-CoA + L-carnitine <=> CoA + docosenoylcarnitine(11) | mitochondria | 2.3.1.7 | CRAT or CPT2 | -
HMR 2712 | L-carnitine [cytosol] + octadecatrienoylcarnitine [mitochondria] <=> L-carnitine [mitochondria] + octadecatrienoylcarnitine [cytosol] | several | - | SLC25A20 or SLC25A29 or SLC22A4 | -
Carnitine O-Acetyltransferase | CoA + octadecatrienoylcarnitine <=> L-carnitine + linolenoyl-CoA | mitochondria | 2.3.1.7 | CRAT or CPT2 | -
HMR 2715 | (6Z,9Z,12Z,15Z)-octadecatetraenoylcarnitine [cytosol] + L-carnitine [mitochondria] <=> (6Z,9Z,12Z,15Z)-octadecatetraenoylcarnitine [mitochondria] + L-carnitine [cytosol] | several | - | SLC25A20 or SLC25A29 or SLC22A4 | -
HMR_2716 | (6Z,9Z,12Z,15Z)-octadecatetraenoyl-CoA + L-carnitine <=> (6Z,9Z,12Z,15Z)-octadecatetraenoylcarnitine + CoA | mitochondria | 2.3.1.7 | CRAT or CPT2 | -
HMR 2718 | (8Z,11Z,14Z,17Z)-eicosatetraenoylcarnitine [cytosol] + L-carnitine [mitochondria] <=> (8Z,11Z,14Z,17Z)-eicosatetraenoylcarnitine [mitochondria] + L-carnitine [cytosol] | several | - | SLC25A20 or SLC25A29 or SLC22A4 | -
HMR_2719 | (8Z,11Z,14Z,17Z)-eicosatetraenoyl-CoA + L-carnitine <=> (8Z,11Z,14Z,17Z)-eicosatetraenoylcarnitine + CoA | mitochondria | 2.3.1.7 | CRAT or CPT2 | -
HMR 2722 | (5Z,8Z,11Z,14Z,17Z)-eicosapentaenoylcarnitine [cytosol] + L-carnitine [mitochondria] <=> (5Z,8Z,11Z,14Z,17Z)-eicosapentaenoylcarnitine [mitochondria] + L-carnitine [cytosol] | several | - | SLC25A20 or SLC25A29 or SLC22A4 | -
HMR_2724 | (5Z,8Z,11Z,14Z,17Z)-eicosapentaenoyl-CoA + L-carnitine <=> (5Z,8Z,11Z,14Z,17Z)-eicosapentaenoylcarnitine + CoA | mitochondria | 2.3.1.7 | CRAT or CPT2 | -
HMR 2727 | (7Z,10Z,13Z,16Z,19Z)-docosapentaenoylcarnitine [cytosol] + L-carnitine [mitochondria] <=> (7Z,10Z,13Z,16Z,19Z)-docosapentaenoylcarnitine [mitochondria] + L-carnitine [cytosol] | several | - | SLC25A20 or SLC25A29 or SLC22A4 | -
HMR_2729 | (7Z,10Z,13Z,16Z,19Z)-docosapentaenoyl-CoA + L-carnitine <=> (7Z,10Z,13Z,16Z,19Z)-docosapentaenoylcarnitine + CoA | mitochondria | 2.3.1.7 | CRAT or CPT2 | -
HMR 2731 | docosahexaenoylcarnitine [mitochondria] + L-carnitine [cytosol] <=> docosahexaenoylcarnitine [cytosol] + L-carnitine [mitochondria] | several | - | SLC25A20 or SLC25A29 or SLC22A4 | -
HMR_2732 | (4Z,7Z,10Z,13Z,16Z,19Z)-docosahexaenoyl-CoA + L-carnitine <=> CoA + docosahexaenoylcarnitine | mitochondria | 2.3.1.7 | CRAT or CPT2 | -
HMR 2734 | (11Z,14Z,17Z)-eicosatrienoylcarnitine [cytosol] + L-carnitine [mitochondria] <=> (11Z,14Z,17Z)-eicosatrienoylcarnitine [mitochondria] + L-carnitine [cytosol] | several | - | SLC25A20 or SLC25A29 or SLC22A4 | -
Carnitine O-Acetyltransferase | (11Z,14Z,17Z)-eicosatrienoyl-CoA + L-carnitine <=> (11Z,14Z,17Z)-eicosatrienoylcarnitine + CoA | mitochondria | 2.3.1.7 | CRAT or CPT2 | -
HMR 2737 | 13,16,19-docosatrienoylcarnitine [cytosol] + L-carnitine [mitochondria] <=> 13,16,19-docosatrienoylcarnitine [mitochondria] + L-carnitine [cytosol] | several | - | SLC25A20 or SLC25A29 or SLC22A4 | -
Carnitine O-Acetyltransferase | 13,16,19-docosatrienoyl-CoA + L-carnitine <=> 13,16,19-docosatrienoylcarnitine + CoA | mitochondria | 2.3.1.7 | CRAT or CPT2 | -
HMR 2740 | 10,13,16,19-docosatetraenoylcarnitine [cytosol] + L-carnitine [mitochondria] <=> 10,13,16,19-docosatetraenoylcarnitine [mitochondria] + L-carnitine [cytosol] | several | - | SLC25A20 or SLC25A29 or SLC22A4 | -
Carnitine O-Acetyltransferase | 10,13,16,19-docosatetraenoyl-CoA + L-carnitine <=> 10,13,16,19-docosatetraenoylcarnitine + CoA | mitochondria | 2.3.1.7 | CRAT or CPT2 | -
HMR_2744 | L-carnitine [cytosol] + linoleic-carnitine [mitochondria] <=> L-carnitine [mitochondria] + linoleic-carnitine [cytosol] | several | - | SLC25A20 or SLC25A29 or SLC22A4 | -
HMR_2748 | gamma-linolenoylcarnitine [mitochondria] + L-carnitine [cytosol] <=> gamma-linolenoylcarnitine [cytosol] + L-carnitine [mitochondria] | several | - | SLC25A20 or SLC25A29 or SLC22A4 | -
HMR_2750 | CoA + gamma-linolenoylcarnitine <=> gamma-linolenoyl-CoA + L-carnitine | mitochondria | 2.3.1.7 | CRAT or CPT2 | -
HMR 2753 | eicosatrienoylcarnitine [mitochondria] + L-carnitine [cytosol] <=> eicosatrienoylcarnitine [cytosol] + L-carnitine [mitochondria] | several | - | SLC25A20 or SLC25A29 or SLC22A4 | -
HMR_2754 | CoA + eicosatrienoylcarnitine <=> dihomo-gamma-linolenoyl-CoA + L-carnitine | mitochondria | 2.3.1.7 | CRAT or CPT2 | -
HMR 2757 | arachidonyl-carnitine [mitochondria] + L-carnitine [cytosol] <=> arachidonyl-carnitine [cytosol] + L-carnitine [mitochondria] | several | - | SLC25A20 or SLC25A29 or SLC22A4 | -
HMR_2758 | arachidonyl-carnitine + CoA <=> arachidonyl-CoA + L-carnitine | mitochondria | 2.3.1.7 | CRAT or CPT2 | -
HMR 2760 | L-carnitine [cytosol] + ocosatetraenoylcarnitine [mitochondria] <=> L-carnitine [mitochondria] + ocosatetraenoylcarnitine [cytosol] | several | - | SLC25A20 or SLC25A29 or SLC22A4 | -
HMR_2761 | (7Z,10Z,13Z,16Z)-docosatetraenoyl-CoA + L-carnitine <=> CoA + ocosatetraenoylcarnitine | mitochondria | 2.3.1.7 | CRAT or CPT2 | -
HMR 2764 | (4Z,7Z,10Z,13Z,16Z)-docosapentaenoylcarnitine [cytosol] + L-carnitine [mitochondria] <=> (4Z,7Z,10Z,13Z,16Z)-docosapentaenoylcarnitine [mitochondria] + L-carnitine [cytosol] | several | - | SLC25A20 or SLC25A29 or SLC22A4 | -
HMR_2766 | (4Z,7Z,10Z,13Z,16Z)-docosapentaenoyl-CoA + L-carnitine <=> (4Z,7Z,10Z,13Z,16Z)-docosapentaenoylcarnitine + CoA | mitochondria | 2.3.1.7 | CRAT or CPT2 | -
HMR 2769 | eicosadienoylcarnitine [mitochondria] + L-carnitine [cytosol] <=> eicosadienoylcarnitine [cytosol] + L-carnitine [mitochondria] | several | - | SLC25A20 or SLC25A29 or SLC22A4 | -
Carnitine O-Acetyltransferase | (11Z,14Z)-eicosadienoyl-CoA + L-carnitine <=> CoA + eicosadienoylcarnitine | mitochondria | 2.3.1.7 | CRAT or CPT2 | -
HMR 2772 | (13Z,16Z)-docosadienoylcarnitine [cytosol] + L-carnitine [mitochondria] <=> (13Z,16Z)-docosadienoylcarnitine [mitochondria] + L-carnitine [cytosol] | several | - | SLC25A20 or SLC25A29 or SLC22A4 | -
Carnitine O-Acetyltransferase | (13Z,16Z)-docosadienoyl-CoA + L-carnitine <=> (13Z,16Z)-docosadienoylcarnitine + CoA + H+ | mitochondria | 2.3.1.7 | CRAT or CPT2 | -
HMR 2775 | 10,13,16-docosatrienoylcarnitine [cytosol] + L-carnitine [mitochondria] <=> 10,13,16-docosatrienoylcarnitine [mitochondria] + L-carnitine [cytosol] | several | - | SLC25A20 or SLC25A29 or SLC22A4 | -
Carnitine O-Acetyltransferase | 10,13,16-docosatrienoyl-CoA + L-carnitine <=> 10,13,16-docosatrienoylcarnitine + CoA | mitochondria | 2.3.1.7 | CRAT or CPT2 | -
HMR_3519 | 4(R),8-dimethyl-nonanoyl-CoA + L-carnitine <=> 4,8-dimethylnonanoylcarnitine + CoA | mitochondria | - | - | -
HMR_2745 | CoA + linoleic-carnitine => L-carnitine + linoleoyl-CoA | mitochondria | 2.3.1.7 | CRAT or CPT2 | -

Subsystem: Carnitine shuttle (mitochondrial)